AGORA2 Enterococcus faecalis TX0411: Nucleotide sugar metabolism
Organism: Enterococcus faecalis TX0411
5 reactions and 12 genes.

- CDP-3,6-dideoxy-D-glucose ⇌ CDP-3,6-dideoxy-D-mannose in the cytosol. CDP-3,6-dideoxy-D-glucose 2-epimerase, encoded by HMPREF9509_RS09240 or WP_002387311.1.
- dTTP + D-Glucose 1-phosphate + proton → dTDP-glucose(2-) + Diphosphate in the cytosol. Glucose-1-Phosphate Thymidylyltransferase (EC 2.7.7.24), encoded by WP_002364387.1 or HMPREF9509_RS16915.
- dTDP-glucose(2-) → dTDP-4-dehydro-6-deoxy-alpha-D-glucose(2-) + Water in the cytosol. DTDPglucose 4, 6-Dehydratase (EC 4.2.1.46), encoded by WP_002378507.1 or WP_002359895.1 or HMPREF9509_RS17505 or HMPREF9509_RS16925.
- ADP + proton + alpha-D-Ribose 5-phosphate ⇌ ADPribose + hydrogenphosphate in the cytosol. ADP:D-ribose-5-phosphate adenylyltransferase, encoded by WP_002360556.1 or HMPREF9509_RS10900.
- ATP + alpha-D-Ribose 5-phosphate ⇌ ADP + proton + D-Ribose 1,5-bisphosphate in the cytosol. ATP:D-ribose-5-phosphate 1-phosphotransferase, encoded by WP_002356618.1 or HMPREF9509_RS07345.

Genes: HMPREF9509_RS09240, WP_002387311.1, WP_002364387.1, HMPREF9509_RS16915, WP_002360556.1, HMPREF9509_RS10900, WP_002356618.1, HMPREF9509_RS07345, WP_002378507.1, WP_002359895.1, HMPREF9509_RS17505, HMPREF9509_RS16925